AGORA2 Escherichia coli P0305260 11: Bile acid metabolism
Organism: Escherichia coli P0305260 11
3 reactions.

1. 7-alpha-hydroxysteroid dehydrogenase (7AHSDH)
   Cholate + Nicotinamide adenine dinucleotide <-> 3alpha,12alpha-Dihydroxy-7-oxo-5beta-cholanate + proton + Nicotinamide adenine dinucleotide - reduced  (cytosol)

2. 7-alpha hydroxysteroid dehydrogenase, NAD+ dependent, cholate specific, periplasmatic (7AHSDHepp)
   Cholate [periplasm] + Nicotinamide adenine dinucleotide [cytosol] <-> 3alpha,12alpha-Dihydroxy-7-oxo-5beta-cholanate [periplasm] + proton [cytosol] + Nicotinamide adenine dinucleotide - reduced [cytosol]

3. 7-alpha hydroxysteroid dehydrogenase, NAD+ dependent, chenodeoxycholate specific, periplasmatic (CDCA7aHSDHepp)
   chenodeoxycholate [periplasm] + Nicotinamide adenine dinucleotide [cytosol] <-> 7-Dehydrochenodeoxycholate [periplasm] + proton [cytosol] + Nicotinamide adenine dinucleotide - reduced [cytosol]